Methane metabolism - Nocardioides sp. QY071
KEGG pathway nocq00680
Organism: Nocardioides sp. QY071 (Prokaryotes > Bacteria > Actinomycetota > Nocardioides)
Genes are placed on KEGG's reference pathway by orthology. The organism may not use every step.
Only part of this genome's gene assignments is listed here.
Class: Metabolism > Energy metabolism

[Serine biosynthesis, glycerate-3P => serine (module M00020, complete in this genome)]
1. 3-Phospho-D-glycerate => 3-Phosphonooxypyruvate. 3-Phospho-D-glycerate + NAD+ <=> 3-Phosphonooxypyruvate + NADH + H+ (R01513, EC 1.1.1.95). Catalysed by D-3-phosphoglycerate dehydrogenase / 2-oxoglutarate reductase: serA (QI633_07555), serA (QI633_15070).
2. 3-Phosphonooxypyruvate => O-Phospho-L-serine. O-Phospho-L-serine + 2-Oxoglutarate <=> 3-Phosphonooxypyruvate + L-Glutamate (R04173, EC 2.6.1.52). Catalysed by phosphoserine aminotransferase: serC (QI633_03215).
3. O-Phospho-L-serine => L-Serine. O-Phospho-L-serine + H2O <=> L-Serine + Orthophosphate (R00582, EC 3.1.3.3). Catalysed by phosphoserine phosphatase: serB (QI633_13680).

[F420 biosynthesis, archaea (module M00378, partly present)]
1. 5-Amino-6-(1-D-ribitylamino)uracil => 5-Amino-5-(4-hydroxybenzyl)-6-(D-ribitylimino)-5,6-dihydrouracil. Reaction R12161.
2. 5-Amino-5-(4-hydroxybenzyl)-6-(D-ribitylimino)-5,6-dihydrouracil => 7,8-Didemethyl-8-hydroxy-5-deazariboflavin. Reaction R12162.
3. New starting compound: (2S)-2-Phospholactate => (2S)-Lactyl-2-diphospho-5'-guanosine. (2S)-2-Phospholactate + GTP <=> (2S)-Lactyl-2-diphospho-5'-guanosine + Diphosphate (R09397, EC 2.7.7.68). Catalysed by 2-phospho-L-lactate/phosphoenolpyruvate guanylyltransferase: cofC (QI633_07935).
4. (2S)-Lactyl-2-diphospho-5'-guanosine + 7,8-Didemethyl-8-hydroxy-5-deazariboflavin => Coenzyme F420-0. 7,8-Didemethyl-8-hydroxy-5-deazariboflavin + (2S)-Lactyl-2-diphospho-5'-guanosine <=> Coenzyme F420-0 + GMP (R09398, EC 2.7.8.28). Catalysed by LPPG:FO 2-phospho-L-lactate transferase: cofD (QI633_06840).
5. Coenzyme F420-0 => Coenzyme F420-1. Coenzyme F420-0 + GTP + L-Glutamate <=> Coenzyme F420-1 + GDP + Orthophosphate (R09399, EC 6.3.2.31). Catalysed by dehydro coenzyme F420 reductase / coenzyme F420-0:L-glutamate ligase / coenzyme F420-1:gamma-L-glutamate ligase: cofE (QI633_06835).
6. Coenzyme F420-1 => Coenzyme F420. Coenzyme F420-1 + GTP + L-Glutamate <=> Coenzyme F420 + GDP + Orthophosphate (R09400, EC 6.3.2.34). Catalysed by dehydro coenzyme F420 reductase / coenzyme F420-0:L-glutamate ligase / coenzyme F420-1:gamma-L-glutamate ligase: cofE.

[Formaldehyde assimilation, ribulose monophosphate pathway (module M00345, partly present)]
1. D-Ribulose 5-phosphate + Formaldehyde => D-arabino-Hex-3-ulose 6-phosphate. Reaction R05338.
2. D-arabino-Hex-3-ulose 6-phosphate => D-Fructose 6-phosphate. Reaction R05339.
3. D-Fructose 6-phosphate => D-Fructose 1,6-bisphosphate. ATP + D-Fructose 6-phosphate <=> ADP + D-Fructose 1,6-bisphosphate (R00756, EC 2.7.1.11). Catalysed by ATP-dependent phosphofructokinase / diphosphate-dependent phosphofructokinase: QI633_15655.
4. D-Fructose 1,6-bisphosphate <=> D-Glyceraldehyde 3-phosphate. D-Fructose 1,6-bisphosphate <=> Glycerone phosphate + D-Glyceraldehyde 3-phosphate (R01068, EC 4.1.2.13). Catalysed by fructose 1,6-bisphosphate aldolase/phosphatase: fbp (QI633_12405); fructose-bisphosphate aldolase, class II: fbaA (QI633_23070).

[Further reactions]
- 2-Phospho-D-glycerate <=> Phosphoenolpyruvate. 2-Phospho-D-glycerate <=> Phosphoenolpyruvate + H2O (R00658, EC 4.2.1.11). Catalysed by enolase 1/2/3: eno (QI633_18885).
- Acetate <=> Acetyl-CoA. ATP + Acetate + CoA <=> AMP + Diphosphate + Acetyl-CoA (R00235, EC 6.2.1.1). Catalysed by acetyl-CoA synthetase: acs (QI633_01015).
- D-Fructose 1,6-bisphosphate => D-Fructose 6-phosphate. D-Fructose 1,6-bisphosphate + H2O <=> D-Fructose 6-phosphate + Orthophosphate (R00762, EC 3.1.3.11). Catalysed by fructose 1,6-bisphosphate aldolase/phosphatase: fbp; fructose-1,6-bisphosphatase II: glpX (QI633_04940).
- 2-Phospho-D-glycerate <=> 3-Phospho-D-glycerate (R01518, EC 5.4.2.11). Catalysed by 2,3-bisphosphoglycerate-dependent phosphoglycerate mutase: QI633_04305.
- Phosphoenolpyruvate => Enolpyruvoyl-2-diphospho-5'-guanosine. Phosphoenolpyruvate + GTP <=> Enolpyruvoyl-2-diphospho-5'-guanosine + Diphosphate (R12646, EC 2.7.7.105). Catalysed by 2-phospho-L-lactate/phosphoenolpyruvate guanylyltransferase: cofC.
- Enolpyruvoyl-2-diphospho-5'-guanosine + 7,8-Didemethyl-8-hydroxy-5-deazariboflavin => Dehydro coenzyme F420-0. Enolpyruvoyl-2-diphospho-5'-guanosine + 7,8-Didemethyl-8-hydroxy-5-deazariboflavin <=> GMP + Dehydro coenzyme F420-0 (R12648, EC 2.7.8.28). Catalysed by LPPG:FO 2-phospho-L-lactate transferase: cofD.
- Dehydro coenzyme F420-0 => Coenzyme F420-0. Coenzyme F420-0 + FMN <=> Dehydro coenzyme F420-0 + Reduced FMN (R12720, EC 1.3.8.17). Catalysed by dehydro coenzyme F420 reductase / coenzyme F420-0:L-glutamate ligase / coenzyme F420-1:gamma-L-glutamate ligase: cofE.
- Formaldehyde => Formate + Methanol. 2 Formaldehyde + H2O <=> Formate + Methanol (R00614, EC 1.2.98.1). Catalysed by formaldehyde dismutase / methanol dehydrogenase: mdo (QI633_24135).

[Modules complete in this genome]
- Serine biosynthesis, glycerate-3P => serine (M00020)
